# Microbial metabolism in diverse environments - Mucilaginibacter sp. PAMC 26640 (part 2 of 2)
KEGG pathway mup01120
Organism: Mucilaginibacter sp. PAMC 26640 (Prokaryotes > Bacteria > Bacteroidota > Mucilaginibacter)
Genes are placed on KEGG's reference pathway by orthology. The organism may not use every step.

## Further reactions
- Succinate semialdehyde <=> Succinate. Succinate semialdehyde + NADP+ + H2O <=> Succinate + NADPH + H+ (R00714, EC 1.2.1.16, 1.2.1.79). Catalysed by succinate-semialdehyde dehydrogenase / glutarate-semialdehyde dehydrogenase: A0256_00625, A0256_01330.
- (S)-3-Hydroxybutanoyl-CoA <=> Acetoacetyl-CoA. (S)-3-Hydroxybutanoyl-CoA + NADP+ <=> Acetoacetyl-CoA + NADPH + H+ (R01976, EC 1.1.1.157). Catalysed by 3-hydroxybutyryl-CoA dehydrogenase: A0256_15840.
- L-Glutamate <=> L-Glutamine. 2 L-Glutamate + NADP+ <=> L-Glutamine + 2-Oxoglutarate + NADPH + H+ (R00114, EC 1.4.1.13). Catalysed by glutamate synthase (NADPH) large chain: A0256_12420; glutamate synthase (NADPH) small chain: gltD.
- L-Glutamate <=> 2-Oxoglutarate. L-Glutamate + NAD+ + H2O <=> 2-Oxoglutarate + Ammonia + NADH + H+ (R00243, EC 1.4.1.3). Catalysed by glutamate dehydrogenase (NAD(P)+): A0256_18005.
- 2-Oxoglutarate <=> Succinyl-CoA. 2-Oxoglutarate + CoA + NAD+ <=> Succinyl-CoA + CO2 + NADH + H+ (R08549, EC 1.2.1.105). Catalysed by 2-oxoglutarate dehydrogenase E1 component: A0256_24335; dihydrolipoyl dehydrogenase: A0256_10215, A0256_18430; 2-oxoglutarate dehydrogenase E2 component (dihydrolipoamide succinyltransferase): A0256_19245, A0256_24330.
- L-Glutamate <=> L-Glutamyl-tRNA(Glu). tRNA(Glu) + L-Glutamate + ATP <=> L-Glutamyl-tRNA(Glu) + Diphosphate + AMP (R05578, EC 6.1.1.17). Catalysed by glutamyl-tRNA synthetase: A0256_05255.
- L-Glutamyl-tRNA(Glu) <=> (S)-4-Amino-5-oxopentanoate. L-Glutamyl-tRNA(Glu) + NADPH + H+ <=> (S)-4-Amino-5-oxopentanoate + tRNA(Glu) + NADP+ (R04109, EC 1.2.1.70). Catalysed by glutamyl-tRNA reductase: A0256_09485.
- (S)-4-Amino-5-oxopentanoate <=> 5-Aminolevulinate. 5-Aminolevulinate <=> (S)-4-Amino-5-oxopentanoate (R02272, EC 5.4.3.8). Catalysed by glutamate-1-semialdehyde 2,1-aminomutase: A0256_06355, A0256_09510.
- 5-Aminolevulinate <=> Porphobilinogen. 2 5-Aminolevulinate <=> Porphobilinogen + 2 H2O (R00036, EC 4.2.1.24). Catalysed by porphobilinogen synthase: A0256_09505.
- Porphobilinogen <=> Hydroxymethylbilane. 4 Porphobilinogen + H2O <=> Hydroxymethylbilane + 4 Ammonia (R00084, EC 2.5.1.61). Catalysed by hydroxymethylbilane synthase: A0256_09500.
- Hydroxymethylbilane <=> Uroporphyrinogen III. Hydroxymethylbilane <=> Uroporphyrinogen III + H2O (R03165, EC 4.2.1.75). Catalysed by uroporphyrinogen-III synthase: A0256_01740.
- Uroporphyrinogen III <=> Precorrin 2. 2 S-Adenosyl-L-methionine + Uroporphyrinogen III <=> 2 S-Adenosyl-L-homocysteine + Precorrin 2 (R03194, EC 2.1.1.107). Catalysed by uroporphyrin-III C-methyltransferase: A0256_15320.
- 3-Phospho-D-glycerate <=> 3-Phosphonooxypyruvate. 3-Phospho-D-glycerate + NAD+ <=> 3-Phosphonooxypyruvate + NADH + H+ (R01513, EC 1.1.1.95). Catalysed by D-3-phosphoglycerate dehydrogenase / 2-oxoglutarate reductase: A0256_06120, A0256_08155, A0256_17200.
- D-Fructose 6-phosphate <=> D-Erythrose 4-phosphate. D-Fructose 6-phosphate + Orthophosphate <=> Acetyl phosphate + D-Erythrose 4-phosphate + H2O (R00761, EC 4.1.2.22). Catalysed by xylulose-5-phosphate/fructose-6-phosphate phosphoketolase: A0256_22300.
- D-Ribose 5-phosphate <=> 5-Phospho-alpha-D-ribose 1-diphosphate. ATP + D-Ribose 5-phosphate <=> AMP + 5-Phospho-alpha-D-ribose 1-diphosphate (R01049, EC 2.7.6.1). Catalysed by ribose-phosphate pyrophosphokinase: A0256_09890, A0256_22625.
- L-Serine <=> O-Acetyl-L-serine. L-Serine + Acetyl-CoA <=> O-Acetyl-L-serine + CoA (R00586, EC 2.3.1.30). Catalysed by serine O-acetyltransferase: A0256_03865.
- L-Serine <=> 5,10-Methylenetetrahydromethanopterin. L-Serine + 5,6,7,8-Tetrahydromethanopterin <=> 5,10-Methylenetetrahydromethanopterin + Glycine + H2O (R09099, EC 2.1.2.1). Catalysed by glycine hydroxymethyltransferase: glyA.
- 2-Phospho-D-glycerate <=> 3-Phospho-D-glycerate (R01518, EC 5.4.2.11, 5.4.2.12). Catalysed by 2,3-bisphosphoglycerate-dependent phosphoglycerate mutase: gpmA (A0256_18895); 2,3-bisphosphoglycerate-independent phosphoglycerate mutase: A0256_21740.
- alpha-D-Glucose 6-phosphate <=> beta-D-Fructose 6-phosphate (R02740, EC 5.3.1.9). Catalysed by glucose-6-phosphate isomerase: pgi.
- Homogentisate <=> 4-Maleylacetoacetate. Homogentisate + Oxygen <=> 4-Maleylacetoacetate (R02519, EC 1.13.11.5). Catalysed by homogentisate 1,2-dioxygenase: A0256_11250.
- 4-Hydroxybenzoate <=> Phenol. 4-Hydroxybenzoate <=> Phenol + CO2 (R01238, EC 4.1.1.61). Catalysed by flavin prenyltransferase: A0256_16960.
- 2,3-Dihydroxytoluene <=> 2-Hydroxy-6-keto-2,4-heptadienoate. 2,3-Dihydroxytoluene + Oxygen <=> 2-Hydroxy-6-keto-2,4-heptadienoate (R04089, EC 1.13.11.2). Catalysed by catechol 2,3-dioxygenase: A0256_24200.
- S-(Hydroxymethyl)glutathione <=> S-Formylglutathione. S-(Hydroxymethyl)glutathione + NAD+ <=> S-Formylglutathione + NADH + H+ (R06983, EC 1.1.1.284). Catalysed by S-(hydroxymethyl)glutathione dehydrogenase / alcohol dehydrogenase: A0256_18685.
- D-Gluconic acid <=> 6-Phospho-D-gluconate. ATP + D-Gluconic acid <=> ADP + 6-Phospho-D-gluconate (R01737, EC 2.7.1.12). Catalysed by gluconokinase: A0256_15250.
- L-Aspartate 4-semialdehyde <=> (2S,4S)-4-Hydroxy-2,3,4,5-tetrahydrodipicolinate. L-Aspartate 4-semialdehyde + Pyruvate <=> (2S,4S)-4-Hydroxy-2,3,4,5-tetrahydrodipicolinate + H2O (R10147, EC 4.3.3.7). Catalysed by 4-hydroxy-tetrahydrodipicolinate synthase: A0256_10750.
- Xanthine <=> Urate. Xanthine + NAD+ + H2O <=> Urate + NADH + H+ (R02103, EC 1.17.1.4). Catalysed by xanthine dehydrogenase YagR molybdenum-binding subunit: A0256_14355, A0256_16535, A0256_20295, A0256_22535; xanthine dehydrogenase YagS FAD-binding subunit: A0256_14350, A0256_16530, A0256_20290, A0256_22530; xanthine dehydrogenase YagT iron-sulfur-binding subunit: A0256_14345, A0256_16525, A0256_20285, A0256_22525.
- Ammonia <=> L-Glutamine. ATP + L-Glutamate + Ammonia <=> ADP + Orthophosphate + L-Glutamine (R00253, EC 6.3.1.2). Catalysed by glutamine synthetase: A0256_16440, A0256_16450, A0256_18400.
- Acrylic acid <=> Acrylamide. Acrylic acid + Ammonia <=> Acrylamide + H2O (R05551, EC 3.5.1.4). Catalysed by amidase: A0256_21245.
- 3'-Phosphoadenylyl sulfate <=> Adenylyl sulfate. 3'-Phosphoadenylyl sulfate + H2O <=> Adenylyl sulfate + Orthophosphate (R00508, EC 3.1.3.7). Catalysed by bifunctional oligoribonuclease and PAP phosphatase NrnA: A0256_08755.
- O-Succinyl-L-homoserine + Hydrogen sulfide <=> L-Homocysteine + Succinate (R01288, EC 2.5.1.48, 2.5.1.-). Catalysed by cystathionine gamma-synthase: A0256_19225; O-succinylhomoserine sulfhydrylase: A0256_18920.
- Thiosulfate <=> Sulfite. Thiosulfate + Cyanide ion <=> Sulfite + Thiocyanate (R01931, EC 2.8.1.1). Catalysed by thiosulfate/3-mercaptopyruvate sulfurtransferase: A0256_02690.
- UDP-glucose <=> UDP-glucuronate. UDP-glucose + H2O + 2 NAD+ <=> UDP-glucuronate + 2 NADH + 2 H+ (R00286, EC 1.1.1.22). Catalysed by UDPglucose 6-dehydrogenase: A0256_19840, A0256_22665.
- (R)-Lactate <=> Pyruvate. (R)-Lactate + NAD+ <=> Pyruvate + NADH + H+ (R00704, EC 1.1.1.28). Catalysed by D-lactate dehydrogenase: A0256_13315, A0256_20075.
- Ethanol <=> Acetaldehyde. Ethanol + NADP+ <=> Acetaldehyde + NADPH + H+ (R00746, EC 1.1.1.2). Catalysed by alcohol dehydrogenase (NADP+): A0256_00070, A0256_20315.
- Ethanol <=> Acetaldehyde. Ethanol + NAD+ <=> Acetaldehyde + NADH + H+ (R00754, EC 1.1.1.1). Catalysed by S-(hydroxymethyl)glutathione dehydrogenase / alcohol dehydrogenase: A0256_18685; alcohol dehydrogenase, propanol-preferring: A0256_20065.
- D-Fructose <=> D-Fructose 1-phosphate. ATP + D-Fructose <=> ADP + D-Fructose 1-phosphate (R00866, EC 2.7.1.3). Catalysed by ketohexokinase: A0256_12710.
- D-Fructose 1-phosphate <=> Glycerone phosphate. D-Fructose 1-phosphate <=> Glycerone phosphate + D-Glyceraldehyde (R02568, EC 4.1.2.13). Catalysed by fructose-bisphosphate aldolase, class I: A0256_19465; fructose-bisphosphate aldolase, class II: A0256_11820.
- D-Glucose 1-phosphate <=> alpha-D-Glucose. D-Glucose 1-phosphate + H2O <=> alpha-D-Glucose + Orthophosphate (R00947, EC 3.1.3.10). Catalysed by glucose-1-phosphatase: A0256_16920.
- alpha-D-Glucose <=> beta-D-Glucose (R01602, EC 5.1.3.3). Catalysed by aldose 1-epimerase: A0256_16470.
- beta-D-Glucose <=> D-Glucono-1,5-lactone. beta-D-Glucose + NAD+ <=> D-Glucono-1,5-lactone + NADH + H+ (R01520, EC 1.1.1.47). Catalysed by glucose 1-dehydrogenase: A0256_17015.
- D-Glucono-1,5-lactone <=> D-Gluconic acid. D-Glucono-1,5-lactone + H2O <=> D-Gluconic acid (R01519, EC 3.1.1.17). Catalysed by gluconolactonase: A0256_19130.
- beta-D-Glucose <=> D-Glucono-1,5-lactone. beta-D-Glucose + NADP+ <=> D-Glucono-1,5-lactone + NADPH + H+ (R01521, EC 1.1.1.47). Catalysed by glucose 1-dehydrogenase: A0256_17015.
- beta-D-Glucose <=> beta-D-Glucose 6-phosphate. Polyphosphate + beta-D-Glucose <=> Polyphosphate + beta-D-Glucose 6-phosphate (R02187, EC 2.7.1.63). Catalysed by polyphosphate glucokinase: A0256_04645.
- alpha-D-Glucose <=> alpha-D-Glucose 6-phosphate. Polyphosphate + alpha-D-Glucose <=> Polyphosphate + alpha-D-Glucose 6-phosphate (R02189, EC 2.7.1.63). Catalysed by polyphosphate glucokinase: A0256_04645.
- D-Glucose 1-phosphate <=> alpha-D-Glucose 6-phosphate (R00959, EC 5.4.2.2). Catalysed by phosphoglucomutase: A0256_23870.
- Benzoyl phosphate <=> Benzoate. Benzoyl phosphate + H2O <=> Benzoate + Orthophosphate (R01421, EC 3.6.1.7). Catalysed by acylphosphatase: A0256_03690.
- D-Glucuronate <=> D-Fructuronate (R01482, EC 5.3.1.12). Catalysed by glucuronate isomerase: A0256_16100.
- Pyridoxine <=> Pyridoxal. Pyridoxine + NADP+ <=> Pyridoxal + NADPH + H+ (R01708, EC 1.1.1.65). Catalysed by pyridoxine 4-dehydrogenase: A0256_12460.
- Pyridoxamine <=> Pyridoxal. Pyridoxamine + H2O + Oxygen <=> Pyridoxal + Ammonia + Hydrogen peroxide (R01710, EC 1.4.3.5). Catalysed by pyridoxamine 5'-phosphate oxidase: A0256_18290.
- Pyridoxine <=> Pyridoxal. Pyridoxine + Oxygen <=> Pyridoxal + Hydrogen peroxide (R01711, EC 1.4.3.5). Catalysed by pyridoxamine 5'-phosphate oxidase: A0256_18290.
- L-Homoserine <=> O-Phospho-L-homoserine. ATP + L-Homoserine <=> ADP + O-Phospho-L-homoserine (R01771, EC 2.7.1.39). Catalysed by homoserine kinase: A0256_06015.
- O-Phospho-L-homoserine <=> L-Threonine. O-Phospho-L-homoserine + H2O <=> L-Threonine + Orthophosphate (R01466, EC 4.2.3.1). Catalysed by threonine synthase: A0256_06010.
- L-Threonine <=> Glycine. L-Threonine <=> Glycine + Acetaldehyde (R00751, EC 4.1.2.48). Catalysed by threonine aldolase: A0256_18850.
- L-Homoserine <=> L-Aspartate 4-semialdehyde. L-Homoserine + NAD+ <=> L-Aspartate 4-semialdehyde + NADH + H+ (R01773, EC 1.1.1.3). Catalysed by homoserine dehydrogenase: A0256_19240; bifunctional aspartokinase / homoserine dehydrogenase 1: A0256_06020.
- L-Homoserine <=> L-Aspartate 4-semialdehyde. L-Homoserine + NADP+ <=> L-Aspartate 4-semialdehyde + NADPH + H+ (R01775, EC 1.1.1.3). Catalysed by homoserine dehydrogenase: A0256_19240; bifunctional aspartokinase / homoserine dehydrogenase 1: A0256_06020.
- L-Homoserine <=> O-Succinyl-L-homoserine. Succinyl-CoA + L-Homoserine <=> CoA + O-Succinyl-L-homoserine (R01777, EC 2.3.1.46). Catalysed by homoserine O-acetyltransferase/O-succinyltransferase: A0256_19235.
- L-Rhamnose <=> L-Rhamnulose (R02437, EC 5.3.1.14). Catalysed by L-rhamnose isomerase / sugar isomerase: A0256_07410.
- epsilon-Caprolactone <=> 6-Hydroxyhexanoic acid. epsilon-Caprolactone + H2O <=> 6-Hydroxyhexanoic acid (R03751, EC 3.1.1.17). Catalysed by gluconolactonase: A0256_19130.
- LL-2,6-Diaminoheptanedioate <=> meso-2,6-Diaminoheptanedioate (R02735, EC 5.1.1.7). Catalysed by diaminopimelate epimerase: A0256_05505.
- meso-2,6-Diaminoheptanedioate <=> L-Lysine. meso-2,6-Diaminoheptanedioate <=> L-Lysine + CO2 (R00451, EC 4.1.1.20). Catalysed by diaminopimelate decarboxylase: A0256_12735, A0256_20440.
- D-Allose 6-phosphate <=> D-Allulose 6-phosphate (R09030, EC 5.3.1.6). Catalysed by ribose 5-phosphate isomerase B: A0256_06180.
- 3-Hydroxy-3-(4-methylpent-3-en-1-yl)glutaryl-CoA <=> 7-Methyl-3-oxo-6-octenoyl-CoA. 3-Hydroxy-3-(4-methylpent-3-en-1-yl)glutaryl-CoA <=> 7-Methyl-3-oxo-6-octenoyl-CoA + Acetate (R08090, EC 4.1.3.4). Catalysed by hydroxymethylglutaryl-CoA lyase: A0256_11835.
- O-Phospho-L-serine <=> 3-Phosphonooxypyruvate. O-Phospho-L-serine + 2-Oxoglutarate <=> 3-Phosphonooxypyruvate + L-Glutamate (R04173, EC 2.6.1.52). Catalysed by phosphoserine aminotransferase: A0256_17195.
- 2,3,4,5-Tetrahydrodipicolinate <=> (2S,4S)-4-Hydroxy-2,3,4,5-tetrahydrodipicolinate. 2,3,4,5-Tetrahydrodipicolinate + NAD+ + H2O <=> (2S,4S)-4-Hydroxy-2,3,4,5-tetrahydrodipicolinate + NADH + H+ (R04198, EC 1.17.1.8). Catalysed by 4-hydroxy-tetrahydrodipicolinate reductase: A0256_07875.
- 2,3,4,5-Tetrahydrodipicolinate <=> (2S,4S)-4-Hydroxy-2,3,4,5-tetrahydrodipicolinate. 2,3,4,5-Tetrahydrodipicolinate + NADP+ + H2O <=> (2S,4S)-4-Hydroxy-2,3,4,5-tetrahydrodipicolinate + NADPH + H+ (R04199, EC 1.17.1.8). Catalysed by 4-hydroxy-tetrahydrodipicolinate reductase: A0256_07875.
- 2,3,4,5-Tetrahydrodipicolinate <=> N-Succinyl-2-L-amino-6-oxoheptanedioate. Succinyl-CoA + 2,3,4,5-Tetrahydrodipicolinate + H2O <=> CoA + N-Succinyl-2-L-amino-6-oxoheptanedioate (R04365, EC 2.3.1.117). Catalysed by 2,3,4,5-tetrahydropyridine-2,6-dicarboxylate N-succinyltransferase: A0256_10120.
- N-Succinyl-LL-2,6-diaminoheptanedioate <=> N-Succinyl-2-L-amino-6-oxoheptanedioate. N-Succinyl-LL-2,6-diaminoheptanedioate + 2-Oxoglutarate <=> N-Succinyl-2-L-amino-6-oxoheptanedioate + L-Glutamate (R04475, EC 2.6.1.17). Catalysed by acetylornithine/N-succinyldiaminopimelate aminotransferase: A0256_19415.
- 3-Sulfocatechol <=> 2-Hydroxymuconate. 3-Sulfocatechol + Oxygen + H2O <=> 2-Hydroxymuconate + Sulfite (R07795, EC 1.13.11.2). Catalysed by catechol 2,3-dioxygenase: A0256_24200.
- trans-3-Chloro-2-propene-1-ol <=> trans-3-Chloroallyl aldehyde. trans-3-Chloro-2-propene-1-ol + NAD+ <=> trans-3-Chloroallyl aldehyde + NADH + H+ (R05233, EC 1.1.1.1). Catalysed by S-(hydroxymethyl)glutathione dehydrogenase / alcohol dehydrogenase: A0256_18685; alcohol dehydrogenase, propanol-preferring: A0256_20065.
- cis-3-Chloro-2-propene-1-ol <=> cis-3-Chloroallyl aldehyde. cis-3-Chloro-2-propene-1-ol + NAD+ <=> cis-3-Chloroallyl aldehyde + NADH + H+ (R05234, EC 1.1.1.1). Catalysed by S-(hydroxymethyl)glutathione dehydrogenase / alcohol dehydrogenase: A0256_18685; alcohol dehydrogenase, propanol-preferring: A0256_20065.
- 3-Vinylcatechol <=> 2-Hydroxy-6-oxoocta-2,4,7-trienoate. 3-Vinylcatechol + Oxygen <=> 2-Hydroxy-6-oxoocta-2,4,7-trienoate (R05404, EC 1.13.11.2). Catalysed by catechol 2,3-dioxygenase: A0256_24200.
- 4-Chlorocatechol <=> 5-Chloro-2-hydroxymuconic semialdehyde. 4-Chlorocatechol + Oxygen <=> 5-Chloro-2-hydroxymuconic semialdehyde (R05406, EC 1.13.11.2). Catalysed by catechol 2,3-dioxygenase: A0256_24200.
- D-Mannonate <=> 2-Dehydro-3-deoxy-D-gluconate. D-Mannonate <=> 2-Dehydro-3-deoxy-D-gluconate + H2O (R05606, EC 4.2.1.8). Catalysed by mannonate dehydratase: A0256_20355.
- 1-Hydroxymethylnaphthalene <=> 1-Naphthaldehyde. 1-Hydroxymethylnaphthalene + NAD+ <=> 1-Naphthaldehyde + NADH + H+ (R06917, EC 1.1.1.1). Catalysed by S-(hydroxymethyl)glutathione dehydrogenase / alcohol dehydrogenase: A0256_18685; alcohol dehydrogenase, propanol-preferring: A0256_20065.
- (2-Naphthyl)methanol <=> 2-Naphthaldehyde. (2-Naphthyl)methanol + NAD+ <=> 2-Naphthaldehyde + NADH + H+ (R06927, EC 1.1.1.1). Catalysed by S-(hydroxymethyl)glutathione dehydrogenase / alcohol dehydrogenase: A0256_18685; alcohol dehydrogenase, propanol-preferring: A0256_20065.
- 2-Phenylacetamide <=> Phenylacetic acid. 2-Phenylacetamide + H2O <=> Phenylacetic acid + Ammonia (R02540, EC 3.5.1.4). Catalysed by amidase: A0256_21245.
- Benzamide <=> Benzoate. Benzamide + H2O <=> Benzoate + Ammonia (R05590, EC 3.5.1.4). Catalysed by amidase: A0256_21245.
- Trinitrotoluene <=> 4-Hydroxylamino-2,6-dinitrotoluene. Trinitrotoluene + 2 NADPH + 2 H+ <=> 4-Hydroxylamino-2,6-dinitrotoluene + 2 NADP+ + H2O (R08014, EC 1.-.-.-). Catalysed by N-ethylmaleimide reductase: A0256_00910.
- Trinitrotoluene <=> 4-Hydroxylamino-2,6-dinitrotoluene. Trinitrotoluene + 2 NADH + 2 H+ <=> 4-Hydroxylamino-2,6-dinitrotoluene + 2 NAD+ + H2O (R08017, EC 1.-.-.-). Catalysed by N-ethylmaleimide reductase: A0256_00910.
- Trinitrotoluene <=> 2-Hydroxylamino-4,6-dinitrotoluene. Trinitrotoluene + 2 NADH + 2 H+ <=> 2-Hydroxylamino-4,6-dinitrotoluene + 2 NAD+ + H2O (R08042, EC 1.-.-.-). Catalysed by N-ethylmaleimide reductase: A0256_00910.
- L-Fucose <=> L-Fucono-1,5-lactone. L-Fucose + NAD+ <=> L-Fucono-1,5-lactone + NADH + H+ (R08926, EC 1.1.1.122). Catalysed by D-threo-aldose 1-dehydrogenase: A0256_13025.
- L-Fucono-1,5-lactone <=> L-Fuconate. L-Fucono-1,5-lactone + H2O <=> L-Fuconate (R10689, EC 3.1.1.120). Catalysed by L-fucono-1,5-lactonase: A0256_16510.
- scyllo-Inositol <=> 2,4,6/3,5-Pentahydroxycyclohexanone. scyllo-Inositol + NADP+ <=> 2,4,6/3,5-Pentahydroxycyclohexanone + NADPH + H+ (R09954, EC 1.1.1.-). Catalysed by scyllo-inositol 2-dehydrogenase (NADP+): A0256_08520.
- beta-L-Fucopyranose <=> L-Fucono-1,5-lactone. beta-L-Fucopyranose + NADP+ <=> L-Fucono-1,5-lactone + NADPH + H+ (R13105, EC 1.1.1.435). Catalysed by L-fucose dehydrogenase: A0256_16515.
- 2-Aminoethylphosphonate <=> Phosphonoacetaldehyde. 2-Aminoethylphosphonate + Oxygen + H2O <=> Phosphonoacetaldehyde + Ammonia + Hydrogen peroxide (R13389, EC 1.5.3.27). Catalysed by 2-(methylaminoethyl)phosphonate oxidase: A0256_23050.

## Other genes on the map
- A0256_20360: 5-keto-4-deoxyuronate isomerase [K01815; EC 5.3.1.17]
- A0256_12260: ferredoxin [K04755]
- A0256_21450: hypothetical protein [K26933; EC 4.2.99.25]
- A0256_16490: L-fucose mutarotase [K29028; EC 5.1.3.29]

## Modules complete in this genome
- Formaldehyde assimilation, ribulose monophosphate pathway (M00345)
- Pentose phosphate pathway (Pentose phosphate cycle) (M00004)
- Pentose phosphate pathway, oxidative phase, glucose-6P => ribulose-5P (M00006)
- Pentose phosphate pathway, non-oxidative phase, fructose-6P => ribose-5P (M00007)
- Assimilatory sulfate reduction, sulfate => H2S (M00176)
- Pentose phosphate pathway, archaea, fructose-6P => ribose-5P (M00580)
